Microbial metabolism in diverse environments - Xylanimonas cellulosilytica (part 1 of 2)
KEGG pathway xce01120
Organism: Xylanimonas cellulosilytica (Prokaryotes > Bacteria > Actinomycetota > Xylanimonas)
The steps and any description are KEGG's general ones. This genome's genes are matched to them by orthology.
Class: Pathway map

Pentose phosphate pathway (Pentose phosphate cycle) (module M00004, complete in this genome):
(1) beta-D-Glucose 6-phosphate <=> D-Glucono-1,5-lactone 6-phosphate. beta-D-Glucose 6-phosphate + NADP+ <=> D-Glucono-1,5-lactone 6-phosphate + NADPH + H+ (R02736, EC 1.1.1.363, 1.1.1.49). Catalysed by glucose-6-phosphate 1-dehydrogenase: Xcel_1555. Alternatively: beta-D-Glucose 6-phosphate + NAD+ <=> D-Glucono-1,5-lactone 6-phosphate + NADH + H+ (R10907, EC 1.1.1.363). Catalysed by glucose-6-phosphate 1-dehydrogenase: Xcel_1555.
(2) D-Glucono-1,5-lactone 6-phosphate <=> 6-Phospho-D-gluconate. D-Glucono-1,5-lactone 6-phosphate + H2O <=> 6-Phospho-D-gluconate (R02035, EC 3.1.1.31). Catalysed by 6-phosphogluconolactonase: Xcel_1553.
(3) 6-Phospho-D-gluconate <=> D-Ribulose 5-phosphate. 6-Phospho-D-gluconate + NADP+ <=> D-Ribulose 5-phosphate + CO2 + NADPH + H+ (R01528, EC 1.1.1.44). Catalysed by 6-phosphogluconate dehydrogenase: Xcel_0003, Xcel_1889. Alternatively: 6-Phospho-D-gluconate + NAD+ <=> D-Ribulose 5-phosphate + CO2 + NADH + H+ (R10221, EC 1.1.1.343). Catalysed by 6-phosphogluconate dehydrogenase: Xcel_0003, Xcel_1889.
(4) D-Ribulose 5-phosphate <=> D-Xylulose 5-phosphate (R01529, EC 5.1.3.1). Catalysed by ribulose-phosphate 3-epimerase: Xcel_1725.
(5) From the product of step 3: D-Ribulose 5-phosphate <=> D-Ribose 5-phosphate. D-Ribose 5-phosphate <=> D-Ribulose 5-phosphate (R01056, EC 5.3.1.6). Catalysed by ribose 5-phosphate isomerase B: Xcel_1105.
(6) D-Ribose 5-phosphate + D-Xylulose 5-phosphate <=> Sedoheptulose 7-phosphate + D-Glyceraldehyde 3-phosphate. Sedoheptulose 7-phosphate + D-Glyceraldehyde 3-phosphate <=> D-Ribose 5-phosphate + D-Xylulose 5-phosphate (R01641, EC 2.2.1.1). Catalysed by transketolase: Xcel_1557.
(7) Sedoheptulose 7-phosphate + D-Glyceraldehyde 3-phosphate <=> D-Erythrose 4-phosphate + D-Fructose 6-phosphate (R08575, EC 2.2.1.2). Catalysed by transaldolase: Xcel_1556.
(8) D-Erythrose 4-phosphate + D-Xylulose 5-phosphate <=> D-Fructose 6-phosphate + D-Glyceraldehyde 3-phosphate. D-Fructose 6-phosphate + D-Glyceraldehyde 3-phosphate <=> D-Erythrose 4-phosphate + D-Xylulose 5-phosphate (R01067, EC 2.2.1.1). Catalysed by transketolase: Xcel_1557.
(9) D-Fructose 6-phosphate <=> alpha-D-Glucose 6-phosphate. alpha-D-Glucose 6-phosphate <=> D-Fructose 6-phosphate (R13199, EC 5.3.1.9). Catalysed by glucose-6-phosphate isomerase: Xcel_0183.
(10) alpha-D-Glucose 6-phosphate <=> beta-D-Glucose 6-phosphate (R02739, EC 5.3.1.9). Catalysed by glucose-6-phosphate isomerase: Xcel_0183.

Methylcitrate cycle (module M00982, complete in this genome):
(1) Oxaloacetate + Propanoyl-CoA <=> 2-Methylcitrate. 2-Methylcitrate + CoA <=> Propanoyl-CoA + Oxaloacetate + H2O (R00931, EC 2.3.3.5). Catalysed by 2-methylcitrate synthase: Xcel_2480.
(2) 2-Methylcitrate <=> 2-Methyl-trans-aconitate. Reaction R11263. No gene is listed for this step.
(3) 2-Methyl-trans-aconitate <=> (Z)-But-2-ene-1,2,3-tricarboxylate. Reaction R11264. No gene is listed for this step.
- Alternative to steps 2-3: 2-Methylcitrate <=> (Z)-But-2-ene-1,2,3-tricarboxylate. 2-Methylcitrate <=> (Z)-But-2-ene-1,2,3-tricarboxylate + H2O (R04424, EC 4.2.1.79). Catalysed by 2-methylcitrate dehydratase: Xcel_2478.
(4) (Z)-But-2-ene-1,2,3-tricarboxylate <=> (2S,3R)-3-Hydroxybutane-1,2,3-tricarboxylate. (2S,3R)-3-Hydroxybutane-1,2,3-tricarboxylate <=> (Z)-But-2-ene-1,2,3-tricarboxylate + H2O (R04425, EC 4.2.1.99). Catalysed by aconitate hydratase A / 2-methylisocitrate dehydratase: Xcel_1909.
(5) (2S,3R)-3-Hydroxybutane-1,2,3-tricarboxylate <=> Succinate. (2S,3R)-3-Hydroxybutane-1,2,3-tricarboxylate <=> Pyruvate + Succinate (R00409, EC 4.1.3.30). Catalysed by isocitrate/methylisocitrate lyase: Xcel_0923; methylisocitrate lyase: Xcel_2479.
(6) Succinate <=> Fumarate. Quinone + Succinate <=> Hydroquinone + Fumarate (R02164, EC 1.3.5.1). Catalysed by succinate dehydrogenase flavoprotein subunit: Xcel_0894, Xcel_0988, Xcel_2214; succinate dehydrogenase iron-sulfur subunit: Xcel_0987, Xcel_2215; succinate dehydrogenase cytochrome b subunit: Xcel_0990; succinate dehydrogenase membrane anchor subunit: Xcel_0989; succinate dehydrogenase flavoprotein subunit: Xcel_0166; succinate dehydrogenase iron-sulfur subunit: Xcel_0167.
(7) Fumarate <=> (S)-Malate. (S)-Malate <=> Fumarate + H2O (R01082, EC 4.2.1.2). Catalysed by fumarate hydratase, class II: Xcel_0935.
(8) (S)-Malate <=> Oxaloacetate. (S)-Malate + NAD+ <=> Oxaloacetate + NADH + H+ (R00342, EC 1.1.1.37). Catalysed by malate dehydrogenase: Xcel_0743. Alternatively: (S)-Malate + Quinone <=> Oxaloacetate + Hydroquinone (R00361, EC 1.1.5.4). Catalysed by malate dehydrogenase (quinone): Xcel_2241.

Dissimilatory nitrate reduction, nitrate => ammonia (module M00530, complete in this genome):
(1) Nitrate <=> Nitrite. Nitrite + Acceptor + H2O <=> Nitrate + Reduced acceptor (R00798, EC 1.7.99.-). Catalysed by assimilatory nitrate reductase electron transfer subunit: Xcel_1820; nitrate reductase / nitrite oxidoreductase, alpha subunit: Xcel_1824; nitrate reductase / nitrite oxidoreductase, beta subunit: Xcel_1825; assimilatory nitrate reductase catalytic subunit: Xcel_1821; nitrate reductase gamma subunit: Xcel_1827. Alternatively: Nitrate + Hydroquinone <=> Nitrite + Quinone + H2O (R09497, EC 1.7.5.1). Catalysed by nitrate reductase / nitrite oxidoreductase, alpha subunit: Xcel_1824; nitrate reductase / nitrite oxidoreductase, beta subunit: Xcel_1825; nitrate reductase gamma subunit: Xcel_1827.
(2) Nitrite <=> Ammonia. Ammonia + 3 NAD+ + 2 H2O <=> Nitrite + 3 NADH + 3 H+ (R00787, EC 1.7.1.15). Catalysed by nitrite reductase (NADH) large subunit: Xcel_1624, Xcel_1815; nitrite reductase (NADH) small subunit: Xcel_1625, Xcel_1814.

Phosphate acetyltransferase-acetate kinase pathway, acetyl-CoA => acetate (module M00579, complete in this genome):
(1) Acetyl-CoA <=> Acetyl phosphate. Acetyl-CoA + Orthophosphate <=> CoA + Acetyl phosphate (R00230, EC 2.3.1.8). Catalysed by phosphate acetyltransferase: Xcel_0693.
(2) Acetyl phosphate <=> Acetate. ATP + Acetate <=> ADP + Acetyl phosphate (R00315, EC 2.7.2.1). Catalysed by acetate kinase: Xcel_0692.

Reductive citrate cycle (Arnon-Buchanan cycle) (module M00173, partly present):
(1) Acetyl-CoA <=> Pyruvate. Reaction R01196 or R10866. No gene is listed for this step.
(2) Pyruvate <=> Phosphoenolpyruvate. ATP + Pyruvate + H2O <=> AMP + Phosphoenolpyruvate + Orthophosphate (R00199, EC 2.7.9.2). Catalysed by pyruvate, water dikinase: Xcel_2432. Alternatively: ATP + Pyruvate + Orthophosphate <=> AMP + Phosphoenolpyruvate + Diphosphate (R00206, EC 2.7.9.1). Catalysed by pyruvate, orthophosphate dikinase: Xcel_3206.
(3) Phosphoenolpyruvate <=> Oxaloacetate. Orthophosphate + Oxaloacetate <=> H2O + Phosphoenolpyruvate + CO2 (R00345, EC 4.1.1.31). Catalysed by phosphoenolpyruvate carboxylase: Xcel_3285.
(4) Oxaloacetate <=> (S)-Malate. Reaction R00342 (Xcel_0743), as in step 8 of module M00982.
(5) (S)-Malate <=> Fumarate. Reaction R01082 (Xcel_0935), as in step 7 of module M00982.
(6) Fumarate <=> Succinate. Reaction R02164 (Xcel_0894, Xcel_0988, Xcel_2214, Xcel_0987, Xcel_2215, Xcel_0990, Xcel_0989, Xcel_0166, Xcel_0167), as in step 6 of module M00982.
(7) Succinate <=> Succinyl-CoA. ATP + Succinate + CoA <=> ADP + Orthophosphate + Succinyl-CoA (R00405, EC 6.2.1.5). Catalysed by succinyl-CoA synthetase alpha subunit: Xcel_0728; succinyl-CoA synthetase beta subunit: Xcel_0727.
(8) Succinyl-CoA <=> 2-Oxoglutarate. Reaction R01197. No gene is listed for this step.
(9) 2-Oxoglutarate <=> Isocitrate. Isocitrate + NADP+ <=> 2-Oxoglutarate + CO2 + NADPH + H+ (R00267, EC 1.1.1.42). Catalysed by isocitrate dehydrogenase: Xcel_3100.
(10) Isocitrate <=> cis-Aconitate. Isocitrate <=> cis-Aconitate + H2O (R01900, EC 4.2.1.3). Catalysed by aconitate hydratase A / 2-methylisocitrate dehydratase: Xcel_1909.
(11) cis-Aconitate <=> Citrate. Citrate <=> cis-Aconitate + H2O (R01325, EC 4.2.1.3). Catalysed by aconitate hydratase A / 2-methylisocitrate dehydratase: Xcel_1909.
(12) Citrate <=> (3S)-Citryl-CoA. Reaction R01322. No gene is listed for this step.
(13) (3S)-Citryl-CoA <=> Oxaloacetate + Acetyl-CoA. Reaction R00354. No gene is listed for this step.

Reductive pentose phosphate cycle (Calvin cycle) (module M00165, partly present):
(1) CO2 + D-Ribulose 1,5-bisphosphate <=> 3-Phospho-D-glycerate. Reaction R00024. No gene is listed for this step.
(2) 3-Phospho-D-glycerate <=> 3-Phospho-D-glyceroyl phosphate. ATP + 3-Phospho-D-glycerate <=> ADP + 3-Phospho-D-glyceroyl phosphate (R01512, EC 2.7.2.3). Catalysed by phosphoglycerate kinase: Xcel_1549.
(3) 3-Phospho-D-glyceroyl phosphate <=> D-Glyceraldehyde 3-phosphate. D-Glyceraldehyde 3-phosphate + Orthophosphate + NAD+ <=> 3-Phospho-D-glyceroyl phosphate + NADH + H+ (R01061, EC 1.2.1.12). Catalysed by glyceraldehyde 3-phosphate dehydrogenase (phosphorylating): Xcel_1548, Xcel_2303.
(4) D-Glyceraldehyde 3-phosphate <=> Glycerone phosphate (R01015, EC 5.3.1.1). Catalysed by triosephosphate isomerase (TIM): Xcel_1550.
(5) D-Glyceraldehyde 3-phosphate + Glycerone phosphate <=> D-Fructose 1,6-bisphosphate. D-Fructose 1,6-bisphosphate <=> Glycerone phosphate + D-Glyceraldehyde 3-phosphate (R01068, EC 4.1.2.13). Catalysed by fructose-bisphosphate aldolase, class II: Xcel_0078, Xcel_3142.
(6) D-Fructose 1,6-bisphosphate <=> D-Fructose 6-phosphate. Reaction R00762. No gene is listed for this step.
(7) D-Fructose 6-phosphate + D-Glyceraldehyde 3-phosphate <=> D-Erythrose 4-phosphate + D-Xylulose 5-phosphate. Reaction R01067 (Xcel_1557), as in step 8 of module M00004.
(8) D-Erythrose 4-phosphate + Glycerone phosphate <=> Sedoheptulose 1,7-bisphosphate. Sedoheptulose 1,7-bisphosphate <=> Glycerone phosphate + D-Erythrose 4-phosphate (R01829, EC 4.1.2.13). Catalysed by fructose-bisphosphate aldolase, class II: Xcel_0078, Xcel_3142.
(9) From the product of step 7: D-Erythrose 4-phosphate + D-Fructose 6-phosphate <=> Sedoheptulose 7-phosphate + D-Glyceraldehyde 3-phosphate. Reaction R08575 (Xcel_1556), as in step 7 of module M00004.
(10) From the product of step 8: Sedoheptulose 1,7-bisphosphate <=> Sedoheptulose 7-phosphate. Reaction R01845. No gene is listed for this step.
(11) Sedoheptulose 7-phosphate + D-Glyceraldehyde 3-phosphate <=> D-Ribose 5-phosphate + D-Xylulose 5-phosphate. Reaction R01641 (Xcel_1557), as in step 6 of module M00004.
(12) D-Ribose 5-phosphate <=> D-Ribulose 5-phosphate. Reaction R01056 (Xcel_1105), as in step 5 of module M00004.
(13) From the product of step 11: D-Xylulose 5-phosphate <=> D-Ribulose 5-phosphate. Reaction R01529 (Xcel_1725), as in step 4 of module M00004.
(14) D-Ribulose 5-phosphate <=> D-Ribulose 1,5-bisphosphate. Reaction R01523. No gene is listed for this step.

F420 biosynthesis, archaea (module M00378, partly present):
(1) 5-Amino-6-(1-D-ribitylamino)uracil <=> 5-Amino-5-(4-hydroxybenzyl)-6-(D-ribitylimino)-5,6-dihydrouracil. Reaction R12161. No gene is listed for this step.
(2) 5-Amino-5-(4-hydroxybenzyl)-6-(D-ribitylimino)-5,6-dihydrouracil <=> 7,8-Didemethyl-8-hydroxy-5-deazariboflavin. Reaction R12162. No gene is listed for this step.
(3) New starting compound: (2S)-2-Phospholactate <=> (2S)-Lactyl-2-diphospho-5'-guanosine. (2S)-2-Phospholactate + GTP <=> (2S)-Lactyl-2-diphospho-5'-guanosine + Diphosphate (R09397, EC 2.7.7.68). Catalysed by 2-phospho-L-lactate/phosphoenolpyruvate guanylyltransferase: Xcel_3010.
(4) (2S)-Lactyl-2-diphospho-5'-guanosine + 7,8-Didemethyl-8-hydroxy-5-deazariboflavin <=> Coenzyme F420-0. 7,8-Didemethyl-8-hydroxy-5-deazariboflavin + (2S)-Lactyl-2-diphospho-5'-guanosine <=> Coenzyme F420-0 + GMP (R09398, EC 2.7.8.28). Catalysed by LPPG:FO 2-phospho-L-lactate transferase: Xcel_3009.
(5) Coenzyme F420-0 <=> Coenzyme F420-1. Coenzyme F420-0 + GTP + L-Glutamate <=> Coenzyme F420-1 + GDP + Orthophosphate (R09399, EC 6.3.2.31). Catalysed by coenzyme F420-0:L-glutamate ligase / coenzyme F420-1:gamma-L-glutamate ligase: Xcel_1131.
(6) Coenzyme F420-1 <=> Coenzyme F420. Coenzyme F420-1 + GTP + L-Glutamate <=> Coenzyme F420 + GDP + Orthophosphate (R09400, EC 6.3.2.34). Catalysed by coenzyme F420-0:L-glutamate ligase / coenzyme F420-1:gamma-L-glutamate ligase: Xcel_1131.

Galacturonate degradation, bacteria, galacturonate => pyruvate + glyceraldehyde-3P (module M00631, partly present):
(1) D-Galacturonate <=> D-Tagaturonate (R01983, EC 5.3.1.12). Catalysed by glucuronate isomerase: Xcel_2650.
(2) D-Tagaturonate <=> D-Altronate. D-Altronate + NAD+ <=> D-Tagaturonate + NADH + H+ (R02555, EC 1.1.1.58). Catalysed by tagaturonate reductase: Xcel_2656.
(3) D-Altronate <=> 2-Dehydro-3-deoxy-D-gluconate. Reaction R01540. No gene is listed for this step.
(4) 2-Dehydro-3-deoxy-D-gluconate <=> 2-Dehydro-3-deoxy-6-phospho-D-gluconate. ATP + 2-Dehydro-3-deoxy-D-gluconate <=> ADP + 2-Dehydro-3-deoxy-6-phospho-D-gluconate (R01541, EC 2.7.1.45). Catalysed by 2-dehydro-3-deoxygluconokinase: Xcel_0908.
(5) 2-Dehydro-3-deoxy-6-phospho-D-gluconate <=> Pyruvate + D-Glyceraldehyde 3-phosphate. 2-Dehydro-3-deoxy-6-phospho-D-gluconate <=> D-Glyceraldehyde 3-phosphate + Pyruvate (R05605, EC 4.1.2.14). Catalysed by 2-dehydro-3-deoxyphosphogluconate aldolase / (4S)-4-hydroxy-2-oxoglutarate aldolase: Xcel_0907.

Assimilatory sulfate reduction, sulfate => H2S (module M00176, partly present):
(1) Sulfate <=> Adenylyl sulfate. ATP + Sulfate <=> Diphosphate + Adenylyl sulfate (R00529, EC 2.7.7.4). Catalysed by sulfate adenylyltransferase subunit 1: Xcel_0715; sulfate adenylyltransferase subunit 2: Xcel_0716.
(2) Adenylyl sulfate <=> 3'-Phosphoadenylyl sulfate. Reaction R00509. No gene is listed for this step.
(3) 3'-Phosphoadenylyl sulfate <=> Sulfite. Thioredoxin + 3'-Phosphoadenylyl sulfate <=> Thioredoxin disulfide + Sulfite + Adenosine 3',5'-bisphosphate (R02021, EC 1.8.4.8). Catalysed by phosphoadenosine phosphosulfate reductase: Xcel_0717, Xcel_3393.
(4) Sulfite <=> Hydrogen sulfide. Hydrogen sulfide + 6 Oxidized ferredoxin + 3 H2O <=> Sulfite + 6 Reduced ferredoxin + 6 H+ (R00859, EC 1.8.7.1). Catalysed by sulfite reductase (ferredoxin): Xcel_0718.

Denitrification, nitrate => nitrogen (module M00529, partly present):
(1) Nitrate <=> Nitrite. Reaction R00798 (Xcel_1820, Xcel_1824, Xcel_1825, Xcel_1821, Xcel_1827), as in step 1 of module M00530.
(2) Nitrite <=> Nitric oxide. Nitric oxide + H2O + Ferricytochrome c <=> Nitrite + Ferrocytochrome c + H+ (R00783, EC 1.7.2.1). Catalysed by nitrite reductase (NO-forming): Xcel_1641. Alternatively: Nitric oxide + H2O + Oxidized azurin <=> Nitrite + Reduced azurin + H+ (R00785, EC 1.7.2.1). Catalysed by nitrite reductase (NO-forming): Xcel_1641.
(3) Nitric oxide <=> Nitrous oxide. Reaction R00294. No gene is listed for this step.
(4) Nitrous oxide <=> Nitrogen. Reaction R02804. No gene is listed for this step.

Further reactions:
- Acetyl-CoA <=> Malonyl-CoA. ATP + Acetyl-CoA + HCO3- <=> ADP + Orthophosphate + Malonyl-CoA (R00742, EC 6.4.1.2). Catalysed by acetyl-CoA/propionyl-CoA/long-chain acyl-CoA carboxylase, biotin carboxylase, biotin carboxyl carrier protein: Xcel_1012.
- Propanoyl-CoA <=> (S)-Methylmalonyl-CoA. ATP + Propanoyl-CoA + HCO3- <=> ADP + Orthophosphate + (S)-Methylmalonyl-CoA (R01859, EC 6.4.1.3). Catalysed by acetyl-CoA/propionyl-CoA/long-chain acyl-CoA carboxylase, biotin carboxylase, biotin carboxyl carrier protein: Xcel_1012; propionyl-CoA/long-chain acyl-CoA carboxylase carboxyl transferase subunit: Xcel_1021.
- Acetoacetyl-CoA <=> Acetyl-CoA. 2 Acetyl-CoA <=> CoA + Acetoacetyl-CoA (R00238, EC 2.3.1.16, 2.3.1.9). Catalysed by acetyl-CoA C-acetyltransferase: Xcel_2107, Xcel_3073, Xcel_3113; acetyl-CoA acyltransferase: Xcel_1892.
- Catechol <=> 2-Hydroxymuconate semialdehyde. Catechol + Oxygen <=> 2-Hydroxymuconate semialdehyde (R00816, EC 1.13.11.2). Catalysed by catechol 2,3-dioxygenase: Xcel_0337.
- Acetaldehyde <=> Acetyl-CoA. Acetaldehyde + CoA + NAD+ <=> Acetyl-CoA + NADH + H+ (R00228, EC 1.2.1.10). Catalysed by acetaldehyde dehydrogenase / alcohol dehydrogenase: Xcel_2405.
- 4-Methylcatechol <=> 2-Hydroxy-5-methyl-cis,cis-muconic semialdehyde. 4-Methylcatechol + Oxygen <=> 2-Hydroxy-5-methyl-cis,cis-muconic semialdehyde (R05295, EC 1.13.11.2). Catalysed by catechol 2,3-dioxygenase: Xcel_0337.
- Oxaloacetate + Acetyl-CoA <=> Citrate. Citrate + CoA <=> Acetyl-CoA + H2O + Oxaloacetate (R00351, EC 2.3.3.1, 2.3.3.5). Catalysed by citrate synthase: Xcel_0972; 2-methylcitrate synthase: Xcel_2480.
- Isocitrate <=> Oxalosuccinate. Isocitrate + NADP+ <=> Oxalosuccinate + NADPH + H+ (R01899, EC 1.1.1.42). Catalysed by isocitrate dehydrogenase: Xcel_3100.
- Oxalosuccinate <=> 2-Oxoglutarate. Oxalosuccinate <=> 2-Oxoglutarate + CO2 (R00268, EC 1.1.1.42). Catalysed by isocitrate dehydrogenase: Xcel_3100.
- 2-Oxoglutarate <=> L-Glutamate. L-Glutamate + NADP+ + H2O <=> 2-Oxoglutarate + Ammonia + NADPH + H+ (R00248, EC 1.4.1.13, 1.4.1.3, 1.4.1.4). Catalysed by glutamate dehydrogenase (NAD(P)+): Xcel_2621; glutamate dehydrogenase (NADP+): Xcel_2296; glutamate synthase (NADPH) large chain: Xcel_1503; glutamate synthase (NADPH) small chain: Xcel_1504.
- 5-Oxopentanoate <=> Glutarate. 5-Oxopentanoate + NAD+ + H2O <=> Glutarate + NADH + H+ (R02401, EC 1.2.1.20). Catalysed by succinate-semialdehyde dehydrogenase / glutarate-semialdehyde dehydrogenase: Xcel_0690, Xcel_1228.
- Glutaryl-CoA <=> Crotonoyl-CoA. Glutaryl-CoA + Electron-transferring flavoprotein <=> Crotonoyl-CoA + Reduced electron-transferring flavoprotein + CO2 (R02488, EC 1.3.8.6). Catalysed by glutaryl-CoA dehydrogenase: Xcel_0223.
- Glycine <=> L-Serine. 5,10-Methylenetetrahydrofolate + Glycine + H2O <=> Tetrahydrofolate + L-Serine (R00945, EC 2.1.2.1). Catalysed by glycine hydroxymethyltransferase: Xcel_0754.
- D-Glycerate <=> 2-Phospho-D-glycerate. D-Glycerate + ATP <=> 2-Phospho-D-glycerate + ADP (R08572, EC 2.7.1.165). Catalysed by glycerate 2-kinase: Xcel_2626.
- 2-Phospho-D-glycerate <=> Phosphoenolpyruvate. 2-Phospho-D-glycerate <=> Phosphoenolpyruvate + H2O (R00658, EC 4.2.1.11). Catalysed by enolase 1/2/3: Xcel_2682.
- trans-Cinnamate <=> cis-3-(3-Carboxyethenyl)-3,5-cyclohexadiene-1,2-diol. trans-Cinnamate + Oxygen + NADH + H+ <=> cis-3-(3-Carboxyethenyl)-3,5-cyclohexadiene-1,2-diol + NAD+ (R06783, EC 1.14.12.19). Catalysed by 3-phenylpropionate/trans-cinnamate dioxygenase ferredoxin reductase component: Xcel_0739, Xcel_3061; 3-phenylpropionate/trans-cinnamate dioxygenase ferredoxin component: Xcel_1359.
- 3-Oxoadipyl-CoA <=> Succinyl-CoA. Succinyl-CoA + Acetyl-CoA <=> CoA + 3-Oxoadipyl-CoA (R00829, EC 2.3.1.16). Catalysed by acetyl-CoA acyltransferase: Xcel_1892.
- Acetate <=> Acetyl-CoA. ATP + Acetate + CoA <=> AMP + Diphosphate + Acetyl-CoA (R00235, EC 6.2.1.1). Catalysed by acetyl-CoA synthetase: Xcel_0318.
- 10-Formyltetrahydrofolate <=> 5,10-Methenyltetrahydrofolate. 5,10-Methenyltetrahydrofolate + H2O <=> 10-Formyltetrahydrofolate + H+ (R01655, EC 3.5.4.9). Catalysed by methylenetetrahydrofolate dehydrogenase (NADP+) / methenyltetrahydrofolate cyclohydrolase: Xcel_0755.
- 5,10-Methenyltetrahydrofolate <=> 5,10-Methylenetetrahydrofolate. 5,10-Methylenetetrahydrofolate + NADP+ <=> 5,10-Methenyltetrahydrofolate + NADPH (R01220, EC 1.5.1.5). Catalysed by methylenetetrahydrofolate dehydrogenase (NADP+) / methenyltetrahydrofolate cyclohydrolase: Xcel_0755.
- 5,10-Methylenetetrahydrofolate <=> 5-Methyltetrahydrofolate. 5-Methyltetrahydrofolate + NAD+ <=> 5,10-Methylenetetrahydrofolate + NADH + H+ (R07168, EC 1.5.1.54). Catalysed by methylenetetrahydrofolate reductase (NADH): Xcel_0051.
- L-Lysine <=> Cadaverine. L-Lysine <=> Cadaverine + CO2 (R00462, EC 4.1.1.18). Catalysed by lysine decarboxylase: Xcel_1803.
- (2R)-3-Sulfolactate <=> 3-Sulfopyruvate. (2R)-3-Sulfolactate + NAD+ <=> 3-Sulfopyruvate + NADH + H+ (R07136, EC 1.1.1.37). Catalysed by malate dehydrogenase: Xcel_0743.
- L-Aspartate <=> 4-Phospho-L-aspartate. ATP + L-Aspartate <=> ADP + 4-Phospho-L-aspartate (R00480, EC 2.7.2.4). Catalysed by aspartate kinase: Xcel_0282.
- 4-Phospho-L-aspartate <=> L-Aspartate 4-semialdehyde. L-Aspartate 4-semialdehyde + Orthophosphate + NADP+ <=> 4-Phospho-L-aspartate + NADPH + H+ (R02291, EC 1.2.1.11). Catalysed by aspartate-semialdehyde dehydrogenase: Xcel_0283.
- L-Ribulose 5-phosphate <=> D-Xylulose 5-phosphate (R05850, EC 5.1.3.4). Catalysed by L-ribulose-5-phosphate 4-epimerase: Xcel_0402.
- D-Fructose 6-phosphate <=> D-Fructose 1,6-bisphosphate. ATP + D-Fructose 6-phosphate <=> ADP + D-Fructose 1,6-bisphosphate (R00756, EC 2.7.1.11). Catalysed by ATP-dependent phosphofructokinase / diphosphate-dependent phosphofructokinase: Xcel_1514.
- 2-Oxo-2,3-dihydrofuran-5-acetate <=> 3-Oxoadipate. 2-Oxo-2,3-dihydrofuran-5-acetate + H2O <=> 3-Oxoadipate (R02991, EC 3.1.1.24). Catalysed by 3-oxoadipate enol-lactonase: Xcel_1764.
- Thiosulfate <=> Tetrathionate. 2 Thiosulfate + Decylubiquinone <=> Tetrathionate + Decylubiquinol (R07177, EC 1.8.5.2). Catalysed by thiosulfate dehydrogenase (quinone) large subunit: Xcel_0189.
- Acetaldehyde <=> Acetate. Acetaldehyde + NADP+ + H2O <=> Acetate + NADPH + H+ (R00711, EC 1.2.1.-). Catalysed by aldehyde dehydrogenase: Xcel_0913.
- (S)-Malate <=> Glyoxylate. (S)-Malate + CoA <=> Acetyl-CoA + H2O + Glyoxylate (R00472, EC 2.3.3.9). Catalysed by malate synthase: Xcel_0922.
